Heme synthesis in Proteus mirabilis HI4320
Subsystem of AGORA2 Proteus mirabilis HI4320, a genome-scale metabolic model of Proteus mirabilis HI4320, version 2.01. It holds 9 reactions and 9 genes.
Reactions are grouped by the subsystem they have in other AGORA2 strains.

- Fe2+ + Protoporphyrin → 2 H+ + Protoheme in the cytoplasm. Ferrochelatase, Cytosol, encoded by hemH [PMI_RS10760].
- Farnesyl diphosphate + H2O + Protoheme → Heme O + Diphosphate in the cytoplasm. Heme O synthase (EC 2.5.1.-), encoded by cyoE [PMI_RS00500].
- L-Glutamate 1-semialdehyde ⇌ 5-Amino-4-oxopentanoate in the cytoplasm. glutamate-1-semialdehyde aminotransferase (EC 5.4.3.8), encoded by hemL [PMI_RS00985].
- 2 5-Amino-4-oxopentanoate → 2 H2O + H+ + Porphobilinogen in the cytoplasm. Porphobilinogen Synthase (EC 4.2.1.24), encoded by hemB [PMI_RS07040].
- H2O + 4 Porphobilinogen → Hydroxymethylbilane + 4 Ammonium in the cytoplasm. Hydroxymethylbilane Synthase (EC 2.5.1.61, 4.3.1.8), encoded by hemC [PMI_RS16580].
- Hydroxymethylbilane → H2O + Uroporphyrinogen III in the cytoplasm. Uroporphyrinogen-Iii Synthase (EC 4.2.1.75), encoded by hemD [WP_004249661.1] or hemD [PMI_RS16575] or PMI_RS03095 [WP_004252118.1].
- 4 H+ + Uroporphyrinogen III → 4 CO2 + Coproporphyrinogen III in the cytoplasm. Uroporphyrinogen Decarboxylase (Uroporphyrinogen Iii) (EC 4.1.1.37), encoded by hemE [PMI_RS13700].
- Coproporphyrinogen III + 2 H+ + O2 → 2 CO2 + 2 H2O + Protoporphyrinogen IX in the cytoplasm. Coproporphyrinogen Oxidase (O2 Required) (EC 1.3.3.3), encoded by hemF [PMI_RS09075].
- UroporphyrinogenI + 4 H+ → 4 CO2 + Coproporphyrinogen I in the cytoplasm. uroporphyrinogen decarboxylase (uroporphyrinogen I) (EC 4.1.1.37), encoded by hemE [PMI_RS13700].